# Cardiolipin Biosynthesis CL(8:0/12:0/i-13:0/i-19:0) (SMP0668362)

Organism: Rattus norvegicus
Category: Metabolite Pathway / Metabolic
Propagated by homology from SMP0227364

## Summary
Cardiolipin (CL) is an important component of the inner mitochondrial membrane where it constitutes about 20% of the total lipid composition. It is essential for the optimal function of numerous enzymes that are involved in mitochondrial energy metabolism (Wikipedia). Cardiolipin biosynthesis occurs mainly in the mitochondria, but there also exists an alternative synthesis route for CDP-diacylglycerol that takes place in the endoplasmic reticulum. This second route may supplement this pathway. All membrane-localized enzymes are coloured dark green in the image. First, dihydroxyacetone phosphate (or glycerone phosphate) from glycolysis is used by the cytosolic enzyme glycerol-3-phosphate dehydrogenase [NAD(+)] to synthesize sn-glycerol 3-phosphate. Second, the mitochondrial outer membrane enzyme glycerol-3-phosphate acyltransferase esterifies an acyl-group to the sn-1 position of sn-glycerol 3-phosphate to form 1-acyl-sn-glycerol 3-phosphate (lysophosphatidic acid or LPA). Third, the enzyme 1-acyl-sn-glycerol-3-phosphate acyltransferase converts LPA into phosphatidic acid (PA or 1,2-diacyl-sn-glycerol 3-phosphate) by esterifying an acyl-group to the sn-2 position of the glycerol backbone. PA is then transferred to the inner mitochondrial membrane to continue cardiolipin synthesis. Fourth, magnesium-dependent phosphatidate cytidylyltransferase catalyzes the conversion of PA into CDP-diacylglycerol. Fifth, CDP-diacylglycerol--glycerol-3-phosphate 3-phosphatidyltransferase synthesizes phosphatidylglycerophosphate (PGP). Sixth, phosphatidylglycerophosphatase and protein-tyrosine phosphatase dephosphorylates PGP to form phosphatidylglycerol (PG). Last, cardiolipin synthase catalyzes the synthesis of cardiolipin by transferring a phosphatidyl group from a second CDP-diacylglycerol to PG. It requires a divalent metal cation cofactor.

## References
PMID 15057822, PMID 22673903, PMID 15489334, PMID 15632090